ROS detoxification in Enterococcus faecalis B4411
Subsystem of AGORA2 Enterococcus faecalis B4411, a genome-scale metabolic model of Enterococcus faecalis B4411, version 2.01. It holds 3 reactions and 3 genes.

1. Superoxide Dismutase (SPODM), EC 1.15.1.1
   2 H+ + 2 superoxide → Hydrogen peroxide + O2  (cytosol)
   Genes: SQI_RS08055

2. hydrogen peroxide reductase (thioredoxin) (THIORDXi), EC 1.11.1.7
   Hydrogen peroxide + Reduced thioredoxin → 2 H2O + Oxidized thioredoxin  (cytosol)
   Genes: SQI_RS12655

3. Hydrogen-Peroxide:Hydrogen-Peroxide Oxidoreductase Ec:1.11.1.6 (r0010)
   2 Hydrogen peroxide → 2 H2O + O2  (cytosol)
   Genes: SQI_RS13570

Genes: SQI_RS08055, SQI_RS12655, SQI_RS13570